# Metabolic pathways - Vanderwaltozyma polyspora (part 5 of 7)
KEGG pathway vpo01100
Organism: Vanderwaltozyma polyspora (Eukaryotes > Fungi > Ascomycetes > Saccharomycetes)
Derived from the reference map by orthology, which does not show that the pathway is active here.

## Further reactions
Ammonia <=> L-Glutamine. ATP + L-Glutamate + Ammonia <=> ADP + Orthophosphate + L-Glutamine (R00253, EC 6.3.1.2). Catalysed by glutamine synthetase: Kpol_520p10.
(2R)-3-Sulfolactate <=> 3-Sulfopyruvate. (2R)-3-Sulfolactate + NAD+ <=> 3-Sulfopyruvate + NADH + H+ (R07136, EC 1.1.1.37). Catalysed by malate dehydrogenase: Kpol_1020p28, Kpol_1041p28, Kpol_1073p7, Kpol_1076p4.
(GlcNAc)2 (Man)5 (Asn)1 => (GlcNAc)2 (Man)9 (Asn)1. GDP-D-mannose + G10694 <=> GDP + G01813 (R08599, EC 2.4.1.232). Catalysed by alpha 1,6-mannosyltransferase: Kpol_1026p11.
UDP-glucose <=> Amylose. UDP-glucose + Amylose <=> UDP + Amylose (R00292, EC 2.4.1.11). Catalysed by glycogen synthase: Kpol_1069p14, Kpol_295p5; glycogenin: Kpol_2001p8.
L-Serine <=> Pyruvate. L-Serine <=> Pyruvate + Ammonia (R00220, EC 4.3.1.17, 4.3.1.19). Catalysed by threonine dehydratase: Kpol_530p16; L-serine/L-threonine ammonia-lyase: Kpol_2002p6.
3-Aminopropanal <=> beta-Alanine. 3-Aminopropanal + NAD+ + H2O <=> beta-Alanine + NADH + H+ (R00904, EC 1.2.1.3). Catalysed by aldehyde dehydrogenase (NAD+): Kpol_297p11, Kpol_534p18, Kpol_538p48.
N-Acetyl-alpha-D-galactosamine 1-phosphate <=> UDP-N-acetyl-D-galactosamine. UTP + N-Acetyl-alpha-D-galactosamine 1-phosphate <=> Diphosphate + UDP-N-acetyl-D-galactosamine (R10183, EC 2.7.7.83). Catalysed by UDP-N-acetylglucosamine/UDP-N-acetylgalactosamine diphosphorylase: Kpol_1043p16.
Testosterone <=> Dihydrotestosterone. Dihydrotestosterone + NADP+ <=> Testosterone + NADPH + H+ (R02497, EC 1.3.1.22). Catalysed by 3-oxo-5-alpha-steroid 4-dehydrogenase 3 / polyprenol reductase: Kpol_1009p22.
S-Adenosyl-L-homocysteine <=> L-Homocysteine. S-Adenosyl-L-homocysteine + H2O <=> Adenosine + L-Homocysteine (R00192, EC 3.13.2.1). Catalysed by adenosylhomocysteinase: Kpol_460p5.
1D-myo-Inositol 3-phosphate <=> myo-Inositol. 1D-myo-Inositol 3-phosphate + H2O <=> myo-Inositol + Orthophosphate (R01187, EC 3.1.3.25). Catalysed by myo-inositol-1(or 4)-monophosphatase: Kpol_1033p7, Kpol_1051p13.
Glycerone <=> Glycerone phosphate. ATP + Glycerone <=> ADP + Glycerone phosphate (R01011, EC 2.7.1.29). Catalysed by triose/dihydroxyacetone kinase / FAD-AMP lyase (cyclizing): Kpol_520p31.
N4-Acetylaminobutanal <=> 4-Acetamidobutanoate. N4-Acetylaminobutanal + NAD+ + H2O <=> 4-Acetamidobutanoate + NADH + H+ (R05050, EC 1.2.1.3). Catalysed by aldehyde dehydrogenase (NAD+): Kpol_297p11, Kpol_534p18, Kpol_538p48.
D-erythro-3-Methylmalate <=> 2-Oxobutanoate. 2-Oxobutanoate + CO2 + NADH + H+ <=> D-erythro-3-Methylmalate + NAD+ (R00994, EC 1.1.1.85). Catalysed by 3-isopropylmalate dehydrogenase: Kpol_1048p63.
2,5-Dioxopentanoate <=> 2-Oxoglutarate. 2,5-Dioxopentanoate + NADP+ + H2O <=> 2-Oxoglutarate + NADPH + H+ (R00264, EC 1.2.1.3). Catalysed by aldehyde dehydrogenase (NAD+): Kpol_297p11, Kpol_534p18, Kpol_538p48.
5-(2-Hydroxyethyl)-4-methylthiazole <=> 4-Methyl-5-(2-phosphooxyethyl)thiazole. ATP + 5-(2-Hydroxyethyl)-4-methylthiazole <=> ADP + 4-Methyl-5-(2-phosphooxyethyl)thiazole (R04448, EC 2.7.1.50). Catalysed by thiamine-phosphate diphosphorylase / hydroxyethylthiazole kinase: Kpol_1002p43.
4-Amino-5-hydroxymethyl-2-methylpyrimidine <=> 4-Amino-2-methyl-5-(phosphooxymethyl)pyrimidine. ATP + 4-Amino-5-hydroxymethyl-2-methylpyrimidine <=> ADP + 4-Amino-2-methyl-5-(phosphooxymethyl)pyrimidine (R03471, EC 2.7.1.49). Catalysed by hydroxymethylpyrimidine/phosphomethylpyrimidine kinase / thiaminase: Kpol_1045p51.
4-Amino-5-hydroxymethyl-2-methylpyrimidine diphosphate + 4-Methyl-5-(2-phosphooxyethyl)thiazole <=> Thiamin monophosphate. 4-Amino-5-hydroxymethyl-2-methylpyrimidine diphosphate + 4-Methyl-5-(2-phosphooxyethyl)thiazole <=> Diphosphate + Thiamin monophosphate (R03223, EC 2.5.1.3). Catalysed by thiamine-phosphate diphosphorylase / hydroxyethylthiazole kinase: Kpol_1002p43.
1D-myo-Inositol 1,3,4,6-tetrakisphosphate <=> 1D-myo-Inositol 1,3,4,5,6-pentakisphosphate. ATP + 1D-myo-Inositol 1,3,4,6-tetrakisphosphate <=> ADP + 1D-myo-Inositol 1,3,4,5,6-pentakisphosphate (R03478, EC 2.7.1.140). Catalysed by inositol-polyphosphate multikinase: Kpol_1024p25.
1D-myo-Inositol 1,3,4,5,6-pentakisphosphate <=> Phytic acid. Phytic acid + ADP <=> 1D-myo-Inositol 1,3,4,5,6-pentakisphosphate + ATP (R05202, EC 2.7.1.158). Catalysed by inositol-pentakisphosphate 2-kinase: Kpol_1005p13.
Ethanolamine phosphate <=> CDP-ethanolamine. CTP + Ethanolamine phosphate <=> Diphosphate + CDP-ethanolamine (R02038, EC 2.7.7.14). Catalysed by ethanolamine-phosphate cytidylyltransferase: Kpol_1062p40.
L-Arogenate <=> L-Phenylalanine. L-Arogenate <=> L-Phenylalanine + H2O + CO2 (R00691, EC 4.2.1.51). Catalysed by prephenate dehydratase: Kpol_1039p2.
L-Glutamate 5-semialdehyde <=> L-Glutamate. L-Glutamate 5-semialdehyde + NADP+ + H2O <=> L-Glutamate + NADPH + H+ (R13148, EC 1.2.1.88). Catalysed by 1-pyrroline-5-carboxylate dehydrogenase: Kpol_1023p49.
O-Acetyl-L-serine + Hydrogen sulfide <=> L-Cysteine. O-Acetyl-L-serine + Hydrogen sulfide <=> L-Cysteine + Acetate (R00897, EC 2.5.1.47). Catalysed by cysteine synthase: Kpol_1025p27; O-acetylhomoserine/O-acetylserine sulfhydrylase: Kpol_1041p44.
Hexadecanoic acid <=> Palmitoyl-CoA. ATP + Hexadecanoic acid + CoA <=> AMP + Palmitoyl-CoA + Diphosphate (R01280, EC 6.2.1.3). Catalysed by long-chain-fatty-acid---CoA ligase: Kpol_224p2, Kpol_401p1, Kpol_480p27.
Ubiquinone + Succinate <=> Ubiquinol + Fumarate (R13223, EC 1.3.5.1). Catalysed by succinate dehydrogenase (ubiquinone) flavoprotein subunit: Kpol_543p66; succinate dehydrogenase (ubiquinone) iron-sulfur subunit: Kpol_1070p4, Kpol_388p3.
D-Ribose 5-phosphate <=> 5-Phospho-alpha-D-ribose 1-diphosphate. ATP + D-Ribose 5-phosphate <=> AMP + 5-Phospho-alpha-D-ribose 1-diphosphate (R01049, EC 2.7.6.1). Catalysed by ribose-phosphate pyrophosphokinase: Kpol_1001p30, Kpol_1045p40, Kpol_1045p45, Kpol_1055p62, Kpol_380p1.
(Glc)3 (GlcNAc)2 (Man)9 (PP-Dol)1 + Protein asparagine <=> Dolichyl diphosphate + (Glc)3 (GlcNAc)2 (Man)9 (Asn)1. Protein asparagine + G00008 <=> Dolichyl diphosphate + G00009 (R05976, EC 2.4.99.18). Catalysed by dolichyl-diphosphooligosaccharide---protein glycosyltransferase subunit 4: Kpol_1054p35; dolichyl-diphosphooligosaccharide---protein glycosyltransferase: Kpol_1025p46; dolichyl-diphosphooligosaccharide---protein glycosyltransferase subunit 1 (ribophorin I): Kpol_2002p107; dolichyl-diphosphooligosaccharide---protein glycosyltransferase subunit 2 (ribophorin II): Kpol_1043p3; dolichyl-diphosphooligosaccharide---protein glycosyltransferase subunit DAD1/OST2: Kpol_505p2; dolichyl-diphosphooligosaccharide---protein glycosyltransferase subunit 3/6: Kpol_1002p115, Kpol_1004p40; dolichyl-diphosphooligosaccharide---protein glycosyltransferase subunit DDOST/WBP1: Kpol_499p21; dolichyl-diphosphooligosaccharide---protein glycosyltransferase subunit 5: Kpol_460p3.
ADP + Orthophosphate <=> ATP + H2O. ATP + H2O <=> ADP + Orthophosphate (R00086, EC 3.6.1.5). Catalysed by Golgi apyrase: Kpol_312p10.
D-Ribose 5-phosphate + D-Glyceraldehyde 3-phosphate + L-Glutamine <=> Pyridoxal phosphate. D-Ribose 5-phosphate + D-Glyceraldehyde 3-phosphate + L-Glutamine <=> Pyridoxal phosphate + L-Glutamate + 3 H2O + Orthophosphate (R10089, EC 4.3.3.6). Catalysed by pyridoxal 5'-phosphate synthase pdxS subunit: Kpol_467p16; pyridoxal 5'-phosphate synthase pdxT subunit: Kpol_467p17.
2-Oxoadipate <=> Glutaryl-CoA. 2-Oxoadipate + CoA + NAD+ <=> Glutaryl-CoA + CO2 + NADH + H+ (R01933, EC 1.2.1.-). Catalysed by dihydrolipoyl dehydrogenase: Kpol_1011p13; 2-oxoglutarate dehydrogenase E2 component (dihydrolipoamide succinyltransferase): Kpol_344p5.
Malonyl-[acyl-carrier protein] + Hexadecanoyl-[acp] <=> 3-Oxostearoyl-[acp]. Hexadecanoyl-[acp] + Malonyl-[acyl-carrier protein] <=> 3-Oxostearoyl-[acp] + Acyl-carrier protein + CO2 (R07762, EC 2.3.1.179, 2.3.1.199). Catalysed by 3-oxoacyl-[acyl-carrier-protein] synthase II: Kpol_1066p49; fatty acid elongase 2: Kpol_2001p51; fatty acid elongase 3: Kpol_472p4.
3-Oxostearoyl-[acp] <=> (3R)-3-Hydroxyoctadecanoyl-[acyl-carrier protein]. 3-Oxostearoyl-[acp] + NADPH + H+ <=> (3R)-3-Hydroxyoctadecanoyl-[acyl-carrier protein] + NADP+ (R07763, EC 1.1.1.100). Catalysed by 3-oxoacyl-[acyl-carrier protein] reductase: Kpol_1064p10.
Hexadecanoic acid <=> Palmitoyl-CoA. Palmitoyl-CoA + H2O <=> CoA + Hexadecanoic acid (R01274, EC 3.1.2.2). Catalysed by acyl-coenzyme A thioesterase 1/2/4: Kpol_1050p37.
Retinol <=> Retinal. Retinol + NAD+ <=> Retinal + NADH + H+ (R02124, EC 1.1.1.1). Catalysed by S-(hydroxymethyl)glutathione dehydrogenase / alcohol dehydrogenase: Kpol_530p31; alcohol dehydrogenase, propanol-preferring: Kpol_1036p19, Kpol_431p8.
CoA <=> Acyl-carrier protein. CoA + Apo-[acyl-carrier protein] <=> Adenosine 3',5'-bisphosphate + Acyl-carrier protein (R01625, EC 2.7.8.7, 2.7.8.-). Catalysed by holo-[acyl-carrier protein] synthase: Kpol_1072p22; 4'-phosphopantetheinyl transferase: Kpol_1043p31.
Hexadecanoyl-[acp] <=> Palmitoyl-CoA. Hexadecanoyl-[acp] + CoA <=> Palmitoyl-CoA + Acyl-carrier protein (R10700, EC 2.3.1.86). Catalysed by fatty acid synthase subunit beta, fungi type: Kpol_1055p60.
Malonyl-CoA <=> Very-long-chain 3-oxoacyl-CoA. Very-long-chain acyl-CoA + Malonyl-CoA <=> Very-long-chain 3-oxoacyl-CoA + CO2 + CoA (R10825, EC 2.3.1.199). Catalysed by fatty acid elongase 2: Kpol_2001p51; fatty acid elongase 3: Kpol_472p4.
Episterol <=> 5,7,24(28)-Ergostatrienol. Episterol + 2 Ferrocytochrome b5 + Oxygen + 2 H+ <=> 5,7,24(28)-Ergostatrienol + 2 Ferricytochrome b5 + 2 H2O (R07505). Catalysed by Delta7-sterol 5-desaturase: Kpol_1035p33.
3-Oxopropanoate <=> beta-Alanine. beta-Alanine + 2-Oxoglutarate <=> 3-Oxopropanoate + L-Glutamate (R00908, EC 2.6.1.19). Catalysed by 4-aminobutyrate aminotransferase / (S)-3-amino-2-methylpropionate transaminase: Kpol_1064p60.
Propanoyl-CoA <=> 2-Methylacetoacetyl-CoA. Propanoyl-CoA + Acetyl-CoA <=> CoA + 2-Methylacetoacetyl-CoA (R00927, EC 2.3.1.16). Catalysed by acetyl-CoA acyltransferase 1: Kpol_416p9.
L-Glutamate <=> L-Glutamine. L-Glutamine + H2O <=> L-Glutamate + Ammonia (R00256, EC 6.3.5.5). Catalysed by carbamoyl-phosphate synthase small subunit: Kpol_1010p12; carbamoyl-phosphate synthase / aspartate carbamoyltransferase: Kpol_448p15.
2-Oxoglutaramate <=> 2-Oxoglutarate. 2-Oxoglutaramate + H2O <=> 2-Oxoglutarate + Ammonia (R00269, EC 3.5.1.3). Catalysed by omega-amidase: Kpol_499p4.
2-Oxoglutarate <=> L-Glutamate. 2 L-Glutamate + NAD+ <=> L-Glutamine + 2-Oxoglutarate + NADH + H+ (R00093, EC 1.4.1.14). Catalysed by glutamate synthase (NADH): Kpol_530p21.
L-Glutamate <=> (S)-1-Pyrroline-5-carboxylate. (S)-1-Pyrroline-5-carboxylate + NAD+ + 2 H2O <=> L-Glutamate + NADH + H+ (R00707, EC 1.2.1.88). Catalysed by 1-pyrroline-5-carboxylate dehydrogenase: Kpol_1023p49.
2-Oxoglutarate <=> L-Glutamate. L-Glutamate + NAD+ + H2O <=> 2-Oxoglutarate + Ammonia + NADH + H+ (R00243, EC 1.4.1.2). Catalysed by glutamate dehydrogenase: Kpol_1041p10.
Glycine + 2-Oxoglutarate <=> Glyoxylate + L-Glutamate. Glycine + H2O + Oxygen <=> Glyoxylate + Ammonia + Hydrogen peroxide (R00366, EC 1.4.3.3). Catalysed by D-amino-acid oxidase: Kpol_1018p120.
(4R)-4-Hydroxy-2-oxoglutarate <=> L-erythro-4-Hydroxyglutamate. L-erythro-4-Hydroxyglutamate + 2-Oxoglutarate <=> (4R)-4-Hydroxy-2-oxoglutarate + L-Glutamate (R05052, EC 2.6.1.1). Catalysed by aspartate aminotransferase, cytoplasmic: Kpol_1025p18.
L-erythro-4-Hydroxyglutamate <=> L-1-Pyrroline-3-hydroxy-5-carboxylate. L-1-Pyrroline-3-hydroxy-5-carboxylate + NAD+ + 2 H2O <=> L-erythro-4-Hydroxyglutamate + NADH + H+ (R04444, EC 1.2.1.88). Catalysed by 1-pyrroline-5-carboxylate dehydrogenase: Kpol_1023p49.
L-erythro-4-Hydroxyglutamate <=> L-1-Pyrroline-3-hydroxy-5-carboxylate. L-1-Pyrroline-3-hydroxy-5-carboxylate + NADP+ + 2 H2O <=> L-erythro-4-Hydroxyglutamate + NADPH + H+ (R04445, EC 1.2.1.88). Catalysed by 1-pyrroline-5-carboxylate dehydrogenase: Kpol_1023p49.
L-erythro-4-Hydroxyglutamate <=> L-4-Hydroxyglutamate semialdehyde. L-erythro-4-Hydroxyglutamate + NADH + H+ <=> L-4-Hydroxyglutamate semialdehyde + NAD+ + H2O (R05051, EC 1.2.1.88). Catalysed by 1-pyrroline-5-carboxylate dehydrogenase: Kpol_1023p49.
L-Serine + Glyoxylate <=> Glycine + Hydroxypyruvate. L-Serine + Pyruvate <=> Hydroxypyruvate + L-Alanine (R00585, EC 2.6.1.51). Catalysed by alanine-glyoxylate transaminase / serine-glyoxylate transaminase / serine-pyruvate transaminase: Kpol_1035p37.
Pyridoxine <=> Pyridoxine phosphate. ATP + Pyridoxine <=> ADP + Pyridoxine phosphate (R01909, EC 2.7.1.35). Catalysed by pyridoxine kinase: Kpol_1028p45, Kpol_480p2.
Glycine <=> L-Threonine. L-Threonine <=> Glycine + Acetaldehyde (R00751, EC 4.1.2.48). Catalysed by threonine aldolase: Kpol_1059p12.
Pyruvate <=> (S)-Lactate. (S)-Lactate + 2 Ferricytochrome c <=> Pyruvate + 2 Ferrocytochrome c + 2 H+ (R00196, EC 1.1.2.3). Catalysed by L-lactate dehydrogenase (cytochrome): Kpol_1014p5.
Acetate <=> Acetyl-CoA. Acetyl-CoA + H2O <=> CoA + Acetate (R00227, EC 3.1.2.1). Catalysed by acetyl-CoA hydrolase: Kpol_1002p112.
Acetate <=> Acetyl adenylate. ATP + Acetate <=> Diphosphate + Acetyl adenylate (R00316, EC 6.2.1.1). Catalysed by acetyl-CoA synthetase: Kpol_397p5, Kpol_538p43.
Acetyl adenylate <=> Acetyl-CoA. Acetyl adenylate + CoA <=> AMP + Acetyl-CoA (R00236, EC 6.2.1.1). Catalysed by acetyl-CoA synthetase: Kpol_397p5, Kpol_538p43.
Acetaldehyde <=> Acetate. Acetaldehyde + NAD+ + H2O <=> Acetate + NADH + H+ (R00710, EC 1.2.1.3). Catalysed by aldehyde dehydrogenase (NAD+): Kpol_297p11, Kpol_534p18, Kpol_538p48.
(R)-Lactate <=> Methylglyoxal. (R)-Lactate <=> Methylglyoxal + H2O (R09796, EC 4.2.1.130). Catalysed by D-lactate dehydratase: Kpol_1058p1, Kpol_196p3.
Pyruvate <=> (R)-Lactate. (R)-Lactate + 2 Ferricytochrome c <=> Pyruvate + 2 Ferrocytochrome c + 2 H+ (R00197, EC 1.1.2.4). Catalysed by D-lactate dehydrogenase (cytochrome): Kpol_530p19.
Pyruvate <=> Acetyl-CoA. Pyruvate + CoA + NAD+ <=> Acetyl-CoA + CO2 + NADH + H+ (R00209, EC 1.2.1.104). Catalysed by pyruvate dehydrogenase E1 component subunit alpha: Kpol_1052p41; pyruvate dehydrogenase E1 component subunit beta: Kpol_534p45; dihydrolipoyl dehydrogenase: Kpol_1011p13; pyruvate dehydrogenase E2 component (dihydrolipoyllysine-residue acetyltransferase): Kpol_1039p7.
Pyruvate <=> L-Cysteine. L-Cysteine + H2O <=> Hydrogen sulfide + Pyruvate + Ammonia (R00782, EC 4.4.1.1). Catalysed by cystathionine gamma-lyase: Kpol_1044p10.
L-Cystine <=> Thiocysteine. L-Cystine + H2O <=> Pyruvate + Ammonia + Thiocysteine (R02408, EC 4.4.1.1). Catalysed by cystathionine gamma-lyase: Kpol_1044p10.
L-Cysteate <=> 3-Sulfopyruvate. L-Cysteate + 2-Oxoglutarate <=> 3-Sulfopyruvate + L-Glutamate (R02433, EC 2.6.1.1). Catalysed by aspartate aminotransferase, cytoplasmic: Kpol_1025p18.
Pyruvate <=> Mercaptopyruvate. Mercaptopyruvate + Thioredoxin <=> Hydrogen sulfide + Pyruvate + Thioredoxin disulfide (R03105, EC 2.8.1.2). Catalysed by thiosulfate/3-mercaptopyruvate sulfurtransferase: Kpol_1013p15.
3-Sulfinylpyruvate <=> 3-Sulfino-L-alanine. 3-Sulfino-L-alanine + 2-Oxoglutarate <=> 3-Sulfinylpyruvate + L-Glutamate (R02619, EC 2.6.1.1). Catalysed by aspartate aminotransferase, cytoplasmic: Kpol_1025p18.
L-Cysteine + [Enzyme]-cysteine <=> [Enzyme]-S-sulfanylcysteine. [Enzyme]-cysteine + L-Cysteine <=> [Enzyme]-S-sulfanylcysteine + L-Alanine (R07460, EC 2.8.1.7). Catalysed by cysteine desulfurase: Kpol_1048p64.
Mercaptopyruvate <=> L-Cysteine. L-Cysteine + 2-Oxoglutarate <=> Mercaptopyruvate + Glutamate (R00896, EC 2.6.1.1). Catalysed by aspartate aminotransferase, cytoplasmic: Kpol_1025p18.
Phosphoenolpyruvate <=> Pyruvate. Nucleoside triphosphate + Pyruvate <=> NDP + Phosphoenolpyruvate (R02320, EC 2.7.1.40). Catalysed by pyruvate kinase: Kpol_367p8.
Glyoxylate <=> Glycolate. Glycolate + NAD+ <=> Glyoxylate + NADH + H+ (R00717, EC 1.1.1.26). Catalysed by glyoxylate reductase: Kpol_2000p72.
2-Oxoglutarate <=> Succinyl-CoA. 2-Oxoglutarate + CoA + NAD+ <=> Succinyl-CoA + CO2 + NADH + H+ (R08549, EC 1.2.1.105). Catalysed by 2-oxoglutarate dehydrogenase E1 component: Kpol_1039p16; dihydrolipoyl dehydrogenase: Kpol_1011p13; 2-oxoglutarate dehydrogenase E2 component (dihydrolipoamide succinyltransferase): Kpol_344p5.
trans,trans-Farnesyl diphosphate <=> Squalene. 2 trans,trans-Farnesyl diphosphate + NADPH + H+ <=> Squalene + 2 Diphosphate + NADP+ (R06223, EC 2.5.1.21). Catalysed by farnesyl-diphosphate farnesyltransferase: Kpol_541p19.
Lanosterol <=> 4,4-Dimethyl-5alpha-cholesta-8,14,24-trien-3beta-ol. Lanosterol + 6 Reduced ferredoxin + 6 H+ + 3 Oxygen <=> 4,4-Dimethyl-5alpha-cholesta-8,14,24-trien-3beta-ol + Formate + 6 Oxidized ferredoxin + 4 H2O (R12323, EC 1.14.15.36). Catalysed by sterol 14alpha-demethylase: Kpol_1004p61, Kpol_1023p61.
(S)-3-Hydroxyisobutyryl-CoA <=> (S)-3-Hydroxyisobutyrate. (S)-3-Hydroxyisobutyryl-CoA + H2O <=> CoA + (S)-3-Hydroxyisobutyrate (R05064, EC 3.1.2.4). Catalysed by 3-hydroxyisobutyryl-CoA hydrolase: Kpol_251p6.
(S)-Methylmalonate semialdehyde <=> Methylmalonate. (S)-Methylmalonate semialdehyde + NAD+ + H2O <=> Methylmalonate + NADH + H+ (R03869, EC 1.2.1.3). Catalysed by aldehyde dehydrogenase (NAD+): Kpol_297p11, Kpol_534p18, Kpol_538p48.
(S)-Methylmalonate semialdehyde <=> L-3-Aminoisobutanoate. L-3-Aminoisobutanoate + 2-Oxoglutarate <=> (S)-Methylmalonate semialdehyde + L-Glutamate (R04188, EC 2.6.1.22). Catalysed by 4-aminobutyrate aminotransferase / (S)-3-amino-2-methylpropionate transaminase: Kpol_1064p60.
(9Z,12Z,15Z)-Octadecatrienoic acid <=> Phosphatidylcholine. Phosphatidylcholine + H2O <=> 1-Acyl-sn-glycero-3-phosphocholine + (9Z,12Z,15Z)-Octadecatrienoic acid (R07859, EC 3.1.1.4). Catalysed by TAG lipase / steryl ester hydrolase / phospholipase A2 / LPA acyltransferase: Kpol_1043p61, Kpol_489p10.
Phenylpyruvate <=> Phenylacetaldehyde. Phenylpyruvate <=> Phenylacetaldehyde + CO2 (R01377, EC 4.1.1.-). Catalysed by phenylpyruvate decarboxylase: Kpol_1062p12, Kpol_440p4.
3-Fumarylpyruvate <=> Fumarate + Pyruvate. 3-Fumarylpyruvate + H2O <=> Fumarate + Pyruvate (R01085, EC 3.7.1.5). Catalysed by acylpyruvate hydrolase: Kpol_1051p31.
L-Phenylalanine <=> Phenylpyruvate. L-Phenylalanine + Pyruvate <=> Phenylpyruvate + L-Alanine (R00692, EC 2.6.1.58). Catalysed by aromatic amino acid aminotransferase II: Kpol_1035p30.
L-Tyrosine <=> 3-(4-Hydroxyphenyl)pyruvate. L-Tyrosine + Pyruvate <=> 3-(4-Hydroxyphenyl)pyruvate + L-Alanine (R09254, EC 2.6.1.58). Catalysed by aromatic amino acid aminotransferase II: Kpol_1035p30.
D-Ribulose 5-phosphate <=> D-Ribulose. ATP + D-Ribulose <=> ADP + D-Ribulose 5-phosphate (R01526, EC 2.7.1.47). Catalysed by D-ribulokinase: Kpol_392p9.
GMP <=> GDP. GDP + H2O <=> GMP + Orthophosphate (R00328, EC 3.6.1.5). Catalysed by Golgi apyrase: Kpol_312p10.
GDP <=> GTP. GTP + H2O <=> GDP + Orthophosphate (R00335, EC 3.6.1.5). Catalysed by Golgi apyrase: Kpol_312p10.
Guanosine 3'-diphosphate 5'-triphosphate <=> Guanosine 3',5'-bis(diphosphate). Guanosine 3'-diphosphate 5'-triphosphate + H2O <=> Guanosine 3',5'-bis(diphosphate) + Orthophosphate (R03409, EC 3.6.1.11). Catalysed by exopolyphosphatase: Kpol_1000p20.
GDP <=> GTP. GTP + Pyruvate <=> GDP + Phosphoenolpyruvate (R00430, EC 2.7.1.40). Catalysed by pyruvate kinase: Kpol_367p8.
GTP <=> 3',5'-Cyclic GMP. GTP <=> 3',5'-Cyclic GMP + Diphosphate (R00434, EC 4.6.1.1). Catalysed by adenylate cyclase: Kpol_534p51.
3',5'-Cyclic GMP <=> GMP. 3',5'-Cyclic GMP + H2O <=> GMP (R01234, EC 3.1.4.17). Catalysed by 3',5'-cyclic-nucleotide phosphodiesterase: Kpol_1049p2, Kpol_380p11.
Guanine <=> GMP. GMP + Diphosphate <=> Guanine + 5-Phospho-alpha-D-ribose 1-diphosphate (R01229, EC 2.4.2.8). Catalysed by hypoxanthine phosphoribosyltransferase: Kpol_345p8.
Xanthine <=> Xanthosine 5'-phosphate. Xanthosine 5'-phosphate + Diphosphate <=> Xanthine + 5-Phospho-alpha-D-ribose 1-diphosphate (R02142, EC 2.4.2.8). Catalysed by hypoxanthine phosphoribosyltransferase: Kpol_345p8.
Xanthosine <=> Xanthine. Xanthosine + Orthophosphate <=> Xanthine + alpha-D-Ribose 1-phosphate (R02297, EC 2.4.2.1). Catalysed by purine-nucleoside phosphorylase: Kpol_530p40.
dGTP <=> dGMP. dGTP + H2O <=> dGMP + Diphosphate (R01855, EC 3.6.1.-). Catalysed by XTP/dITP diphosphohydrolase: Kpol_1018p180.
Deoxyguanosine <=> dGMP. dGMP + H2O <=> Deoxyguanosine + Orthophosphate (R01968, EC 3.1.3.89). Catalysed by 5'-deoxynucleotidase: Kpol_1002p87.
Deoxyguanosine <=> Guanine. Deoxyguanosine + Orthophosphate <=> Guanine + 2-Deoxy-D-ribose 1-phosphate (R01969, EC 2.4.2.1). Catalysed by purine-nucleoside phosphorylase: Kpol_530p40.
Dihydrofolate <=> Folate. Dihydrofolate + NAD+ <=> Folate + NADH + H+ (R02235, EC 1.5.1.3). Catalysed by dihydrofolate reductase: Kpol_1072p26.
Folate <=> Tetrahydrofolate. Tetrahydrofolate + 2 NAD+ <=> Folate + 2 NADH + 2 H+ (R00937, EC 1.5.1.3). Catalysed by dihydrofolate reductase: Kpol_1072p26.
5,10-Methylenetetrahydrofolate <=> 5-Methyltetrahydrofolate. 5-Methyltetrahydrofolate + NADP+ <=> 5,10-Methylenetetrahydrofolate + NADPH + H+ (R01224, EC 1.5.1.53). Catalysed by methylenetetrahydrofolate reductase (NADPH): Kpol_1007p12, Kpol_223p6.
Folinic acid <=> 5,10-Methenyltetrahydrofolate. ATP + Folinic acid + H+ <=> ADP + Orthophosphate + 5,10-Methenyltetrahydrofolate (R02301, EC 6.3.3.2). Catalysed by 5-formyltetrahydrofolate cyclo-ligase: Kpol_265p3.
Tetrahydrofolate <=> 10-Formyltetrahydrofolate. L-Methionyl-tRNA + 10-Formyltetrahydrofolate <=> Tetrahydrofolate + N-Formylmethionyl-tRNA (R03940, EC 2.1.2.9). Catalysed by methionyl-tRNA formyltransferase: Kpol_1032p57.
Tetrahydrofolate <=> 5,10-Methenyltetrahydrofolate. 5'-Phosphoribosylglycinamide + 5,10-Methenyltetrahydrofolate + H2O <=> 5'-Phosphoribosyl-N-formylglycinamide + Tetrahydrofolate (R04326, EC 2.1.2.2). Catalysed by phosphoribosylglycinamide formyltransferase: Kpol_363p3.
Folate <=> Tetrahydrofolate. Tetrahydrofolate + 2 NADP+ <=> Folate + 2 NADPH + 2 H+ (R00940, EC 1.5.1.3). Catalysed by dihydrofolate reductase: Kpol_1072p26.
Dihydrofolate <=> Folate. Dihydrofolate + NADP+ <=> Folate + NADPH + H+ (R02236, EC 1.5.1.3). Catalysed by dihydrofolate reductase: Kpol_1072p26.
Thiosulfate <=> Sulfite. Thiosulfate + Cyanide ion <=> Sulfite + Thiocyanate (R01931, EC 2.8.1.1). Catalysed by thiosulfate/3-mercaptopyruvate sulfurtransferase: Kpol_1013p15.
Sulfate <=> Adenylyl sulfate. ADP + Sulfate <=> Orthophosphate + Adenylyl sulfate (R00530, EC 2.7.7.5). Catalysed by sulfate adenylyltransferase (ADP) / ATP adenylyltransferase: Kpol_2000p107, Kpol_2002p19.
Adenylyl sulfate <=> P1,P4-Bis(5'-adenosyl)tetraphosphate. Adenylyl sulfate + ATP <=> Sulfate + P1,P4-Bis(5'-adenosyl)tetraphosphate (R01618, EC 2.7.7.53). Catalysed by sulfate adenylyltransferase (ADP) / ATP adenylyltransferase: Kpol_2000p107, Kpol_2002p19.
ADP <=> AMP. ADP + H2O <=> AMP + Orthophosphate (R00122, EC 3.6.1.5). Catalysed by Golgi apyrase: Kpol_312p10.
AMP <=> Adenosine. ATP + Adenosine <=> ADP + AMP (R00185, EC 2.7.1.20). Catalysed by adenosine kinase: Kpol_1013p60.
Adenosine <=> Adenine. Adenosine + Orthophosphate <=> Adenine + alpha-D-Ribose 1-phosphate (R01561, EC 2.4.2.1). Catalysed by purine-nucleoside phosphorylase: Kpol_530p40.
AMP <=> Adenine. AMP + Diphosphate <=> Adenine + 5-Phospho-alpha-D-ribose 1-diphosphate (R00190, EC 2.4.2.7). Catalysed by adenine phosphoribosyltransferase: Kpol_1004p45.
P1,P4-Bis(5'-adenosyl)tetraphosphate <=> ADP. ADP + ATP <=> Orthophosphate + P1,P4-Bis(5'-adenosyl)tetraphosphate (R00126, EC 2.7.7.53). Catalysed by sulfate adenylyltransferase (ADP) / ATP adenylyltransferase: Kpol_2000p107, Kpol_2002p19.
ATP <=> 3',5'-Cyclic AMP. ATP <=> 3',5'-Cyclic AMP + Diphosphate (R00089, EC 4.6.1.1). Catalysed by adenylate cyclase: Kpol_534p51.
3',5'-Cyclic AMP <=> AMP. 3',5'-Cyclic AMP + H2O <=> AMP (R00191, EC 3.1.4.17). Catalysed by 3',5'-cyclic-nucleotide phosphodiesterase: Kpol_1049p2, Kpol_380p11.
dATP <=> dADP. dATP + Pyruvate <=> dADP + Phosphoenolpyruvate (R01138, EC 2.7.1.40). Catalysed by pyruvate kinase: Kpol_367p8.
dADP <=> dAMP. ATP + dAMP <=> ADP + dADP (R01547, EC 2.7.4.3). Catalysed by adenylate kinase: Kpol_1031p54; adenylate kinase: Kpol_530p33.
dAMP <=> Deoxyadenosine. dAMP + H2O <=> Deoxyadenosine + Orthophosphate (R02088, EC 3.1.3.89). Catalysed by 5'-deoxynucleotidase: Kpol_1002p87.
Deoxyadenosine <=> Adenine. Deoxyadenosine + Orthophosphate <=> Adenine + 2-Deoxy-D-ribose 1-phosphate (R02557, EC 2.4.2.1). Catalysed by purine-nucleoside phosphorylase: Kpol_530p40.
L-Methionine <=> L-Methionine S-oxide. L-Methionine + Thioredoxin disulfide + H2O <=> L-Methionine S-oxide + Thioredoxin (R02025, EC 1.8.4.14). Catalysed by L-methionine (R)-S-oxide reductase: Kpol_1073p21.
1-(5'-Phosphoribosyl)-5-amino-4-imidazolecarboxamide <=> 5-Amino-4-imidazolecarboxyamide. 1-(5'-Phosphoribosyl)-5-amino-4-imidazolecarboxamide + Diphosphate <=> 5-Amino-4-imidazolecarboxyamide + 5-Phospho-alpha-D-ribose 1-diphosphate (R04378, EC 2.4.2.7). Catalysed by adenine phosphoribosyltransferase: Kpol_1004p45.
Hypoxanthine <=> Adenine. Adenine + H2O <=> Hypoxanthine + Ammonia (R01244, EC 3.5.4.2). Catalysed by adenine deaminase: Kpol_1035p29.
Hypoxanthine <=> Deoxyinosine. Deoxyinosine + Orthophosphate <=> Hypoxanthine + 2-Deoxy-D-ribose 1-phosphate (R02748, EC 2.4.2.1). Catalysed by purine-nucleoside phosphorylase: Kpol_530p40.
IMP <=> Hypoxanthine. IMP + Diphosphate <=> Hypoxanthine + 5-Phospho-alpha-D-ribose 1-diphosphate (R01132, EC 2.4.2.8). Catalysed by hypoxanthine phosphoribosyltransferase: Kpol_345p8.
Dimethylallyl diphosphate <=> tRNA containing 6-isopentenyladenosine. Dimethylallyl diphosphate + tRNA adenine <=> Diphosphate + tRNA containing 6-isopentenyladenosine (R01122, EC 2.5.1.75). Catalysed by tRNA dimethylallyltransferase: Kpol_1064p38.
D-Fructose <=> D-Fructose 6-phosphate. ATP + D-Fructose <=> ADP + D-Fructose 6-phosphate (R00760, EC 2.7.1.1). Catalysed by hexokinase: Kpol_2000p103, Kpol_2002p32, Kpol_507p3.
D-Fructose 1-phosphate <=> Glycerone phosphate. D-Fructose 1-phosphate <=> Glycerone phosphate + D-Glyceraldehyde (R02568, EC 4.1.2.13). Catalysed by fructose-bisphosphate aldolase, class II: Kpol_1064p4, Kpol_278p5.
alpha-D-Glucose <=> beta-D-Glucose (R01602, EC 5.1.3.3). Catalysed by aldose 1-epimerase: Kpol_1036p26.
beta-D-Glucose <=> beta-D-Glucose 6-phosphate. ATP + beta-D-Glucose <=> ADP + beta-D-Glucose 6-phosphate (R01600, EC 2.7.1.1). Catalysed by hexokinase: Kpol_2000p103, Kpol_2002p32, Kpol_507p3.
CTP <=> CMP. CTP + H2O <=> CMP + Diphosphate (R00515, EC 3.6.1.-). Catalysed by nucleoside triphosphate pyrophosphatase: Kpol_505p13.
Cytidine <=> Uridine. Cytidine + H2O <=> Uridine + Ammonia (R01878, EC 3.5.4.5). Catalysed by cytidine deaminase: Kpol_541p32.
Uridine <=> Uracil. Uridine + H2O <=> Uracil + D-Ribose (R01080, EC 3.2.2.3). Catalysed by uridine nucleosidase: Kpol_364p8.
Uracil <=> Cytosine. Cytosine + H2O <=> Uracil + Ammonia (R00974, EC 3.5.4.1). Catalysed by cytosine/creatinine deaminase: Kpol_1065p25.
CMP <=> Cytidine. ATP + Cytidine <=> ADP + CMP (R00513, EC 2.7.1.48). Catalysed by uridine kinase: Kpol_1036p4, Kpol_1060p10.
CMP <=> Cytidine. UTP + Cytidine <=> UDP + CMP (R00516). Catalysed by uridine kinase: Kpol_1036p4, Kpol_1060p10.
CMP <=> Cytidine. GTP + Cytidine <=> GDP + CMP (R00517, EC 2.7.1.48). Catalysed by uridine kinase: Kpol_1036p4, Kpol_1060p10.
CMP <=> Cytidine. dATP + Cytidine <=> dADP + CMP (R01548). Catalysed by uridine kinase: Kpol_1036p4, Kpol_1060p10.
CMP <=> Cytidine. dGTP + Cytidine <=> dGDP + CMP (R02091). Catalysed by uridine kinase: Kpol_1036p4, Kpol_1060p10.
CMP <=> Cytidine. dCTP + Cytidine <=> dCDP + CMP (R02371). Catalysed by uridine kinase: Kpol_1036p4, Kpol_1060p10.
CMP <=> Cytidine. dUTP + Cytidine <=> dUDP + CMP (R02372). Catalysed by uridine kinase: Kpol_1036p4, Kpol_1060p10.
CTP <=> CDP. CTP + H2O <=> CDP + Orthophosphate (R00569, EC 3.6.1.5). Catalysed by Golgi apyrase: Kpol_312p10.
CDP <=> CMP. ATP + CMP <=> ADP + CDP (R00512, EC 2.7.4.14). Catalysed by UMP-CMP kinase: Kpol_1057p16.
CDP <=> CMP. CDP + H2O <=> CMP + Orthophosphate (R00514, EC 3.6.1.5). Catalysed by Golgi apyrase: Kpol_312p10.
UTP <=> UDP. UTP + H2O <=> UDP + Orthophosphate (R00159, EC 3.6.1.5). Catalysed by Golgi apyrase: Kpol_312p10.
dUDP <=> dUMP. ATP + dUMP <=> ADP + dUDP (R02098, EC 2.7.4.9). Catalysed by dTMP kinase: Kpol_529p17.
dUMP <=> dCMP. dCMP + H2O <=> dUMP + Ammonia (R01663, EC 3.5.4.12). Catalysed by dCMP deaminase: Kpol_1051p30.
D-Proline <=> 1-Pyrroline-2-carboxylate. D-Proline + Oxygen <=> 1-Pyrroline-2-carboxylate + Hydrogen peroxide (R02894, EC 1.4.3.3). Catalysed by D-amino-acid oxidase: Kpol_1018p120.
L-Serine <=> Dehydroalanine. L-Serine <=> Dehydroalanine + H2O (R00590, EC 4.3.1.17). Catalysed by L-serine/L-threonine ammonia-lyase: Kpol_2002p6.
L-Serine <=> L-Cysteine. L-Serine + Hydrogen sulfide <=> L-Cysteine + H2O (R00891, EC 4.2.1.22). Catalysed by cystathionine beta-synthase: Kpol_1026p13.
L-Serine <=> 5,10-Methylenetetrahydromethanopterin. L-Serine + 5,6,7,8-Tetrahydromethanopterin <=> 5,10-Methylenetetrahydromethanopterin + Glycine + H2O (R09099, EC 2.1.2.1). Catalysed by glycine hydroxymethyltransferase: Kpol_1035p36, Kpol_1058p20.
UDP-N-acetyl-alpha-D-glucosamine <=> Chitin. UDP-N-acetyl-alpha-D-glucosamine + Chitin <=> UDP + Chitin (R02335, EC 2.4.1.16). Catalysed by chitin synthase: Kpol_1023p27, Kpol_1036p34, Kpol_1036p34a, Kpol_1037p49, Kpol_1054p24.
Chitin <=> N-Acetyl-D-glucosamine. Chitin + H2O <=> N-Acetyl-D-glucosamine + Chitin (R01206, EC 3.2.1.14). Catalysed by chitinase: Kpol_1009p7, Kpol_1062p25.
Chitin <=> Chitosan. Chitin + n H2O <=> Chitosan + n Acetate (R02333, EC 3.5.1.41). Catalysed by chitin deacetylase: Kpol_1026p30.
